Model Exported from COBRA Toolbox (emilpaulitz/PCM): MetaCyc:sucrose degradation II (sucrose synthase)
Organism: Arabidopsis thaliana
3 reactions and 5 genes.

reaction | equation | compartment | EC | gene rule | PMID
R02740: alpha-D-Glucose 6-phosphate ketol-isomerase | alpha-D-Glucose 6-phosphate <=> D-Fructose 6-phosphate | chloroplast | 5.3.1.9 | LOC109832829 or lcl_NC_033796.1_prot_XP_020255859.1_494 | -
PGM_h: Phosphoglucomutase | beta-D-glucose 6-phosphate <=> Glucose 1-phosphate | chloroplast | 5.4.2.2 | lcl_NC_033797.1_prot_XP_020261694.1_2759 or lcl_NC_033799.1_prot_XP_020268953.1_806 or lcl_NC_033801.1_prot_XP_020277160.1_3316 | -
R08639: alpha-D-glucose 1,6-phosphomutase | 2 H+, proton + Glucose 1-phosphate <=> D-Glucose 6-phosphate | chloroplast | 5.4.2.2 | lcl_NC_033797.1_prot_XP_020261694.1_2759 | -

Genes: LOC109832829, lcl_NC_033796.1_prot_XP_020255859.1_494, lcl_NC_033797.1_prot_XP_020261694.1_2759, lcl_NC_033799.1_prot_XP_020268953.1_806, lcl_NC_033801.1_prot_XP_020277160.1_3316